Arginine and proline metabolism in Enterocloster clostridioformis
Subsystem of 1531.0 (lanl/friendlyNets), a genome-scale metabolic model of Enterocloster clostridioformis. It holds 18 reactions and 20 genes.
The model file names no subsystems; reactions are grouped by the subsystem or pathway that their identifiers have in BiGG, VMH, KEGG or MetaCyc, so a group may be only a fragment of its pathway.

reaction | equation | compartment | EC | gene rule | PMID
rxn01637_c0: N2-Acetyl-L-ornithine:2-oxoglutarate aminotransferase | 2-Oxoglutarate + N-Acetylornithine <-> 2-Acetamido-5-oxopentanoate + L-Glutamate | cytosol | 2.6.1.11 | QIX90812.1 | -
rxn00179_c0: ATP:L-glutamate 5-phosphotransferase | L-Glutamate + ATP -> L-Glutamyl 5-phosphate + ADP | cytosol | 2.7.2.11 | QIX89374.1 | -
rxn02373_c0: L-glutamate-5-semialdehyde:NADP+ 5-oxidoreductase (phosphorylating) | NADPH + H+ + L-Glutamyl 5-phosphate -> L-Glutamate5-semialdehyde + NADP + Phosphate | cytosol | 1.2.1.41 | QIX93952.1 | -
rxn02374_c0: L-glutamate 5-semialdehyde dehydratase (spontaneous) | L-Glutamate5-semialdehyde -> H2O + H+ + 1-Pyrroline-5-carboxylate | cytosol | - | - | -
rxn00931_c0: L-Proline:NADP+ 5-oxidoreductase | NADP + L-Proline <-> 1-Pyrroline-5-carboxylate + NADPH + 2 H+ | cytosol | 1.5.1.2 | QIX92824.1 | -
rxn00929_c0: L-Proline:NAD+ 5-oxidoreductase | NAD + L-Proline <-> NADH + 2 H+ + 1-Pyrroline-5-carboxylate | cytosol | 1.5.1.2 | QIX92824.1 | -
rxn00192_c0: Acetyl-CoA:L-glutamate N-acetyltransferase | Acetyl-CoA + L-Glutamate -> N-Acetyl-L-glutamate + CoA + H+ | cytosol | 2.3.1.1 | QIX90814.1 or QIX93291.1 or QIX92619.1 or QIX90021.1 | -
rxn01636_c0: N2-Acetyl-L-ornithine:L-glutamate N-acetyltransferase | N-Acetylornithine + L-Glutamate <-> Ornithine + N-Acetyl-L-glutamate | cytosol | 2.3.1.35 | QIX90814.1 | -
rxn00470_c0: L-ornithine carboxy-lyase (putrescine-forming) | Ornithine + H+ -> Putrescine + CO2 | cytosol | 4.1.1.17 | QIX92054.1 | -
rxn00469_c0: N2-Acetyl-L-ornithine amidohydrolase | H2O + N-Acetylornithine <-> Acetate + Ornithine | cytosol | 3.5.1.14, 3.5.1.16 | QIX91034.1 or QIX89842.1 or QIX90349.1 or QIX90844.1 or QIX90845.1 | -
rxn15972_c0: N-acetyl-L-citrulline amidohydrolase | N-Acetyl-L-citrulline + H2O <-> Acetate + Citrulline | cytosol | 3.5.1.16 | QIX91034.1 or QIX89842.1 or QIX90349.1 or QIX90844.1 or QIX90845.1 | -
rxn01019_c0: Carbamoyl-phosphate:L-ornithine carbamoyltransferase | Ornithine + Carbamoylphosphate -> Phosphate + H+ + Citrulline | cytosol | 2.1.3.3 | QIX90153.1 | -
rxn01917_c0: ATP:N-acetyl-L-glutamate 5-phosphotransferase | ATP + N-Acetyl-L-glutamate <-> n-acetylglutamyl-phosphate + ADP | cytosol | 2.7.2.8 | QIX90813.1 | -
rxn02465_c0: N-acetyl-L-glutamate-5-semialdehyde:NADP+ 5-oxidoreductase (phosphrylating) | NADPH + H+ + n-acetylglutamyl-phosphate -> NADP + Phosphate + 2-Acetamido-5-oxopentanoate | cytosol | 1.2.1.38 | QIX90816.1 | -
rxn00405_c0: L-arginine carboxy-lyase (agmatine-forming) | L-Arginine + H+ -> Agmatine + CO2 | cytosol | 4.1.1.19 | QIX92054.1 | -
rxn01029_c0: Agmatine iminohydrolase | H2O + Agmatine -> N-Carbamoylputrescine + NH3 | cytosol | 3.5.3.12 | QIX92577.1 | -
rxn01462_c0: 4-Guanidinobutanoate amidinohydrolase | 4-Guanidinobutanoate + H2O <-> Urea + GABA | cytosol | 3.5.3.7 | QIX92839.1 | -
rxn00394_c0: L-Arginine amidinohydrolase | H2O + L-Arginine -> Ornithine + Urea | cytosol | 3.5.3.1 | QIX92354.1 | -